One subsystem of reduced_model_CF_WT_P2_Bio143 (LewisLabUCSD/iCHO3K), a genome-scale metabolic model of an organism or community that the file does not name: 12 reactions and 35 genes.

reaction | equation | compartment | EC | gene rule | PMID
L-Metanephrine:Oxygen Oxidoreductase (Deaminating) (Flavin-Containing) | h2o + o2 + metanephrine -> hydrogen peroxide + 3-methoxy-4-hydroxyphenylglycolaldehyde + methylamine | cytosol | - | Maob or LOC100760815 | -
Catechol O-Methyltransferase | s-adenosyl-l-methionine + 3,4-dihydroxymandelate <-> proton + s-adenosyl-l-homocysteine + 3-methoxy-4-hydroxymandelate | cytosol | - | Comt or LOC100751123 | -
Peroxidase | proton [cytosol] + 2 h2o [cytosol] + proton [endoplasmic reticulum] + 5,6-Dihydroxyindole [cytosol] <-> hydrogen peroxide [cytosol] + 2 h2o [endoplasmic reticulum] + dopamine o-quinone [cytosol] | several | - | LOC100757792 or Tpo or Prdx6 or Lpo or Epx | -
L-Tyrosine, L-Dopa:Oxygen Oxidoreductase | o2 + l-tyrosine -> h2o + l-dopaquinone | cytosol | - | LOC100752294 | -
phenylalanine transaminase | 2-oxoglutarate + l-phenylalanine <-> l-glutamate(1-) + phenylpyruvate | cytosol | 2.6.1.1, 2.6.1.5, 2.6.1.57 | Got1 or Got1l1 | -
Phenylpyruvate:oxygen oxidoreductase (hydroxylating,decarboxylating) | o2 + phenylpyruvate -> co2 + 2-hydroxyphenylacetate | cytosol | 1.13.11.27 | Hpd or Hpdl | -
phenylalanine transaminase (m) | 2-oxoglutarate + l-phenylalanine <-> l-glutamate(1-) + phenylpyruvate | mitochondrion | 2.6.1.1, 2.6.1.5, 2.6.1.57 | Tat or Got2 | -
L-Phenylalanine carboxy-lyase | proton + l-phenylalanine -> co2 + phenethylamine | cytosol | 4.1.1.28, 4.1.1.53 | Ddc | -
Phenethylamine oxidase | h2o + o2 + phenethylamine -> ammonium + hydrogen peroxide + phenylacetaldehyde | cytosol | 1.4.3.21, 1.4.3.22, 1.4.3.4 | Aoc2 or LOC100760815 or LOC100763954 or Maob or Aoc2 or LOC100771382 or Aoc3 | -
Phenylacetaldehyde:NAD+ oxidoreductase Phenylalanine metabolism / Styrene degradation EC:1.2.1.5 EC:1.2.1.39 | h2o + nicotinamide adenine dinucleotide + phenylacetaldehyde <-> 2 proton + nicotinamide adenine dinucleotide - reduced + phenylacetic acid | cytosol | - | Aldh1a3 or LOC100755596 or LOC100761706 or LOC100768654 or LOC100757658 or LOC100757371 or LOC100768367 or Aldh7a1 or Aldh9a1 or Aldh3b2 or Aldh1a2 or LOC100756470 or Aldh8a1 | -
phenylacetate-CoA ligase | atp c10h12n5o13p3 + coenzyme a + phenylacetic acid -> amp c10h12n5o7p + diphosphate + phenylacetyl-coa | cytosol | 6.2.1.30 | - | -
Glycine N-Acyltransferase | glycine + phenylacetyl-coa -> proton + coenzyme a + phenylacetylglycine | cytosol | - | LOC100774725 | -

Genes: Aldh1a3, LOC100755596, LOC100761706, LOC100768654, LOC100757658, LOC100757371, LOC100768367, Aldh7a1, Aldh9a1, Aldh3b2, Aldh1a2, LOC100756470, Aldh8a1, Maob, LOC100760815, Comt, LOC100751123, LOC100757792, Tpo, Prdx6, Lpo, Epx, LOC100752294, LOC100774725, Aoc2, LOC100763954, LOC100771382, Aoc3, Got1, Got1l1, Tat, Got2, Ddc, Hpd, Hpdl

Subsystem: PHENYLALANINE METABOLISM